One subsystem of AGORA2 Staphylococcus aureus subsp aureus VRS11b, a genome-scale metabolic model of Staphylococcus aureus subsp aureus VRS11b, version 2.01: 5 reactions and 5 genes.

1. Hydroxymethylglutaryl CoA synthase, EC 2.3.3.10
   CoA + H+ + Hydroxymethylglutaryl-CoA <=> Acetoacetyl-CoA + Acetyl-CoA + H2O  (cytosol)
   Genes: MQW_RS17785

2. Mevalonate Kinase (ATP) Cytosol
   ATP + (R)-mevalonate => (R)-5-phosphonatomevalonate(3-) + ADP + H+  (cytosol)
   Genes: MQW_RS08400

3. Phosphomevalonate Kinase, Cytosol
   (R)-5-phosphonatomevalonate(3-) + ATP => (R)-5-Diphosphomevalonate + ADP  (cytosol)
   Genes: MQW_RS08410

4. Diphosphomevalonate Decarboxylase, Cytosol
   (R)-5-Diphosphomevalonate + ATP => ADP + CO2 + Isopentenyl diphosphate + phosphate  (cytosol)
   Genes: MQW_RS08405

5. Isopentenyl-Diphosphate D-Isomerase, EC 5.3.3.2
   Isopentenyl diphosphate <=> Dimethylallyl diphosphate  (cytosol)
   Genes: MQW_RS16800

Genes: MQW_RS08405, MQW_RS17785, MQW_RS16800, MQW_RS08400, MQW_RS08410

Subsystem: Squalene and cholesterol synthesis